Glycine and Serine Metabolism in Lactiplantibacillus plantarum WCFS1
Subsystem of Model Exported from COBRA Toolbox (saranicolesousa/Project), a genome-scale metabolic model of Lactiplantibacillus plantarum WCFS1. It holds 6 reactions and 8 genes.
The model file names no subsystems; reactions are grouped by the subsystem or pathway that their identifiers have in BiGG, VMH, KEGG or MetaCyc, so a group may be only a fragment of its pathway.

1. D serine deaminase (SERD_D), EC 4.3.1.18
   D Serine -> Ammonium + Pyruvate  (cytosol)
   Genes: COBRAProtein49 [lp_2776]

2. phosphoglycerate dehydrogenase (PGCD), EC 1.1.1.95
   3 Phospho D glycerate + NAD+ -> 3 Phosphohydroxypyruvate + H + Nicotinamide adenine dinucleotide reduced  (cytosol)
   Genes: COBRAProtein564 [lp_2790] or COBRAProtein562 [lp_0203] or COBRAProtein563 [lp_0785]

3. phosphoserine transaminase (PSERT), EC 2.6.1.52
   3 Phosphohydroxypyruvate + L Glutamate -> 2 Oxoglutarate + O Phospho L serine  (cytosol)
   Genes: COBRAProtein345 [lp_0204]

4. phosphoserine phosphatase L serine (PSP_L), EC 3.1.3.3
   H2O + O Phospho L serine -> Phosphate + L Serine  (cytosol)

5. L serine deaminase (SERD_L), EC 4.3.1.15, 4.3.1.17, 4.3.1.19
   L Serine -> Ammonium + Pyruvate  (cytosol)
   Genes: COBRAProtein57 [lp_0505] and COBRAProtein58 [lp_0506]

6. glycine hydroxymethyltransferase (GHMT2r), EC 2.1.2.1
   L Serine + 5 6 7 8 Tetrahydrofolate <-> Glycine + H2O + 5 10 Methylenetetrahydrofolate  (cytosol)
   Genes: COBRAProtein706 [lp_2375]

Genes: COBRAProtein49, COBRAProtein57, COBRAProtein58, COBRAProtein345, COBRAProtein564, COBRAProtein562, COBRAProtein563, COBRAProtein706